Aminoacyl-tRNA biosynthesis in an organism or community that the file does not name
Subsystem of Genome-scale metabolic model for hepatocytes, iHepatocytes2322 (RyanYip-Kat/scCompass), a genome-scale metabolic model of an organism or community that the file does not name. It holds 21 reactions.

1. HMR_5130, EC 6.1.1.1
   ATP + tRNA(tyr) + tyrosine -> AMP + L-tyrosyl-tRNA(tyr) + PPi  (cytosol)

2. HMR_5131, EC 6.1.1.7
   alanine + ATP + tRNA(ala) -> AMP + L-alanyl-tRNA(ala) + PPi  (cytosol)

3. HMR_5132, EC 6.1.1.19
   arginine + ATP + tRNA(arg) -> AMP + L-arginyl-tRNA(arg) + PPi  (cytosol)

4. HMR_5133, EC 6.1.1.22
   asparagine + ATP + tRNA(asn) -> AMP + L-asparaginyl-tRNA(asn) + PPi  (cytosol)

5. HMR_5134, EC 6.1.1.12
   aspartate + ATP + tRNA(asp) -> AMP + L-aspartyl-tRNA(asp) + PPi  (cytosol)

6. HMR_5135, EC 6.1.1.16
   ATP + cysteine + tRNA(cys) -> AMP + L-cysteinyl-tRNA(cys) + PPi  (cytosol)

7. HMR_5136, EC 6.1.1.18
   ATP + glutamine + tRNA(gln) -> AMP + L-glutaminyl-tRNA(gln) + PPi  (cytosol)

8. HMR_5137, EC 6.1.1.17
   ATP + glutamate + tRNA(glu) -> AMP + L-glutamyl-tRNA(glu) + PPi  (cytosol)

9. HMR_5138, EC 6.1.1.14
   ATP + glycine + tRNA(gly) -> AMP + glycyl-tRNA(gly) + PPi  (cytosol)

10. HMR_5139, EC 6.1.1.21
   ATP + histidine + tRNA(his) -> AMP + L-histidyl-tRNA(his) + PPi  (cytosol)

11. HMR_5140, EC 6.1.1.5
   ATP + isoleucine + tRNA(ile) -> AMP + L-isoleucyl-tRNA(ile) + PPi  (cytosol)

12. HMR_5141, EC 6.1.1.4
   ATP + leucine + tRNA(leu) -> AMP + L-leucyl-tRNA(leu) + PPi  (cytosol)

13. HMR_5142, EC 6.1.1.6
   ATP + lysine + tRNA(lys) -> AMP + L-lysyl-tRNA(lys) + PPi  (cytosol)

14. HMR_5143, EC 6.1.1.10
   ATP + methionine + tRNA(met) -> AMP + L-methionyl-tRNA(met) + PPi  (cytosol)

15. HMR_5144, EC 2.1.2.9
   10-formyl-THF + L-methionyl-tRNA(met) -> N-formylmethionyl-tRNA + THF  (cytosol)

16. HMR_5145, EC 6.1.1.20
   ATP + phenylalanine + tRNA(phe) -> AMP + L-phenylalanyl-tRNA(phe) + PPi  (cytosol)

17. HMR_5146, EC 6.1.1.15
   ATP + proline + tRNA(pro) -> AMP + L-prolyl-tRNA(pro) + PPi  (cytosol)

18. HMR_5147, EC 6.1.1.11
   ATP + serine + tRNA(ser) -> AMP + L-seryl-tRNA(ser) + PPi  (cytosol)

19. HMR_5148, EC 6.1.1.3
   ATP + threonine + tRNA(thr) -> AMP + L-threonyl-tRNA(thr) + PPi  (cytosol)

20. HMR_5149, EC 6.1.1.2
   ATP + tRNA(trp) + tryptophan -> AMP + L-tryptophanyl-tRNA(trp) + PPi  (cytosol)

21. HMR_5150, EC 6.1.1.9
   ATP + tRNA(val) + valine -> AMP + L-valyl-tRNA(val) + PPi  (cytosol)